Path2Models BMID000000140261: Butanoate metabolism
Organism: Syntrophomonas wolfei subsp. wolfei (strain DSM 2245B / Goettingen)
13 reactions and 35 genes.
The model assigns no subsystems; reactions are grouped by the KEGG pathway of their KEGG reaction, so a group may be only a fragment of its pathway. Arrows are two-way because the pipeline did not curate directions.

1. Butanoyl-CoA:oxygen 2-oxidoreductase, EC 1.3.3.6, 1.3.8.1, 1.3.8.7, 1.3.99.-, 1.3.99.2, 1.3.99.3
   H(+) + crotonoyl-CoA(4-) + FADH2 <=> H(+) + butanoyl-CoA + FAD  (intracellular)
   Genes: Swol_0268 or Swol_0488 or Swol_0788 or Swol_1483 or Swol_1841

2. Butanoyl-CoA:(acceptor) 2,3-oxidoreductase, EC 1.3.1.44, 1.3.8.1, 1.3.99.2
   H(+) + NADH(2-) + crotonoyl-CoA(4-) <=> butanoyl-CoA + NAD(+)  (intracellular)
   Genes: Swol_0268 or Swol_0488 or Swol_0788 or Swol_1483 or Swol_1841

3. R03544, EC 1.1.1.-
   H(+) + NADH(2-) + butanal <=> butan-1-ol + NAD(+)  (intracellular)
   Genes: Swol_1626

4. R03545, EC 1.1.1.-
   H(+) + butanal + NADPH <=> butan-1-ol + NADP(+)  (intracellular)
   Genes: Swol_1626

5. (S)-3-Hydroxybutanoyl-CoA:NADP+ oxidoreductase, EC 1.1.1.157, 1.1.1.35
   H(+) + acetoacetyl-CoA(4-) + NADPH <=> (S)-3-hydroxybutanoyl-CoA(4-) + NADP(+)  (intracellular)
   Genes: Swol_0307 or Swol_0435 or Swol_0791 or Swol_1171 or Swol_1485 or Swol_1935 or Swol_2030

6. (S)-3-Hydroxybutanoyl-CoA:NAD+ oxidoreductase, EC 1.1.1.157, 1.1.1.211, 1.1.1.35
   H(+) + NADH(2-) + acetoacetyl-CoA(4-) <=> (S)-3-hydroxybutanoyl-CoA(4-) + NAD(+)  (intracellular)
   Genes: Swol_0307 or Swol_0435 or Swol_0791 or Swol_1171 or Swol_1485 or Swol_1935 or Swol_2030

7. (S)-3-Hydroxybutanoyl-CoA hydro-lyase, EC 4.2.1.-, 4.2.1.116, 4.2.1.17, 4.2.1.55
   H2O + crotonoyl-CoA(4-) <=> (S)-3-hydroxybutanoyl-CoA(4-)  (intracellular)
   Genes: Swol_0790 or Swol_1936 or Swol_2031

8. Acetyl-CoA:acetyl-CoA C-acetyltransferase, EC 2.3.1.16, 2.3.1.9
   CoA + acetoacetyl-CoA(4-) <=> 2 acetyl-CoA(4-)  (intracellular)
   Genes: Swol_0308 or Swol_0675 or Swol_0789 or Swol_1486 or Swol_1934 or Swol_2051

9. pyruvate:ferredoxin 2-oxidoreductase (CoA-acetylating), EC 1.2.7.-, 1.2.7.1
   H(+) + CO(2) + reduced ferredoxin + acetyl-CoA(4-) <=> CoA + oxidized ferredoxin + pyruvate  (intracellular)
   Genes: Swol_1374 or Swol_1375 or Swol_1376 or Swol_1377 or Swol_2234 or Swol_2235 or Swol_2236 or Swol_2237 or Swol_1048 or Swol_1978

10. pyruvate:pyruvate acetaldehydetransferase (decarboxylating), EC 2.2.1.6, 4.1.3.18
   H(+) + 2 pyruvate <=> CO(2) + 2-acetyllactate  (intracellular)
   Genes: Swol_2145 or Swol_2146

11. Acetyl-CoA:formate C-acetyltransferase, EC 1.97.1.4, 2.3.1.54
   CoA + pyruvate <=> acetyl-CoA(4-) + formate  (intracellular)
   Genes: Swol_1048 or Swol_1374 or Swol_1375 or Swol_1376 or Swol_1377 or Swol_1978 or Swol_2234 or Swol_2235 or Swol_2236 or Swol_2237

12. (3R)-3-Hydroxybutanoyl-CoA hydro-lyase, EC 1.1.1.36, 4.2.1.55
   H2O + crotonoyl-CoA(4-) <=> (R)-3-hydroxybutanoyl-CoA(4-)  (intracellular)
   Genes: Swol_0790 or Swol_1936 or Swol_2031

13. R04254, EC 2.3.1.-
   CoA + poly(3-hydroxybutyrate) <=> (R)-3-hydroxybutanoyl-CoA(4-)  (intracellular)
   Genes: Swol_1099

Genes: Swol_1374, Swol_1375, Swol_1376, Swol_1377, Swol_2234, Swol_2235, Swol_2236, Swol_2237, Swol_1048, Swol_1978, Swol_0268, Swol_0488, Swol_0788, Swol_1483, Swol_1841, Swol_0308, Swol_0675, Swol_0789, Swol_1486, Swol_1934, Swol_2051, Swol_2145, Swol_2146, Swol_0307, Swol_0435, Swol_0791, Swol_1171, Swol_1485, Swol_1935, Swol_2030, Swol_0790, Swol_1936, Swol_2031, Swol_1099, Swol_1626